AGORA 1.03 Aneurinibacillus aneurinilyticus ATCC 12856: Valine, leucine, and isoleucine metabolism
Organism: Aneurinibacillus aneurinilyticus ATCC 12856
44 reactions and 43 genes.

reaction | equation | compartment | EC | gene rule | PMID
(R)-2,3-Dihydroxy-3-methylpentanoate:NADP+ oxidoreductase | (R)-2,3-Dihydroxy-3-methylpentanoate + NADP+ <=> (R)-3-Hydroxy-3-methyl-2-oxopentanoate + H+ + NADPH | cytosol | - | g.216026.CDS.2852 or g.216026.CDS.2852 | -
(S)-2-Aceto-2-hydroxybutanoate isomerase | (S)-2-Aceto-2-hydroxybutanoate <=> (R)-3-Hydroxy-3-methyl-2-oxopentanoate | cytosol | - | g.216026.CDS.2852 or g.216026.CDS.2852 | -
3-hydroxyisobutyryl-CoA hydrolase | (S)-3-Hydroxyisobutyryl-CoA + H2O => 3-hydroxy-2-methylpropanoate + CoA + H+ | cytosol | 3.1.2.4 | g.216026.CDS.1645 or g.216026.CDS.1645 | -
3 hydroxyisobutyrate dehydrogenase | 3-hydroxy-2-methylpropanoate + NAD+ => 2-methyl-3-oxopropanoate + H+ + NADH | cytosol | - | g.216026.CDS.5015 or g.216026.CDS.3318 or g.216026.CDS.3553 | -
methylmalonate-semialdehyde dehydrogenase | 2-methyl-3-oxopropanoate + CoA + NAD+ => CO2 + NADH + Propanoyl-CoA | cytosol | 1.2.1.27 | g.216026.CDS.4426 or g.216026.CDS.291 | -
dihydroxy-acid dehydratase (2,3-dihydroxy-3-methylbutanoate) | (R)-2,3-Dihydroxy-3-methylbutanoate => 3-methyl-2-oxobutanoate + H2O | cytosol | 4.2.1.9 | g.216026.CDS.3619 | -
Branched-chain alpha-keto acid dehydrogenase, E1 component, beta subunit (EC 1.2.4.4) | 3-methyl-2-oxobutanoate + H+ + Thiamine diphosphate => 2-Methyl-1-hydroxypropyl-TPP + CO2 | cytosol | - | g.216026.CDS.4873 and g.216026.CDS.4222 | -
LPAMMPT | 2-Methyl-1-hydroxypropyl-TPP + lipoamide <=> S-(2-Methylpropanoyl)-dihydrolipoamide + Thiamine diphosphate | cytosol | - | g.216026.CDS.4873 and g.216026.CDS.4222 | -
2-methylpropanoyl-coa[c]:enzyme N6-(dihydrolipoyl)lysine | dihydrolipoamide + isobutyryl-CoA(4-) <=> S-(2-Methylpropanoyl)-dihydrolipoamide + CoA | cytosol | - | g.216026.CDS.4022 | -
3 methyl 2 oxopentanoate decarboxylase | 3-methyl-2-oxopentanoate + H+ + Thiamine diphosphate => 2-Methyl-1-hydroxybutyl-TPP + CO2 | cytosol | - | g.216026.CDS.4222 and g.216026.CDS.4873 | -
LPAMMBT2 | 2-Methyl-1-hydroxybutyl-TPP + lipoamide <=> S-(2-Methylbutanoyl)-dihydrolipoamide + Thiamine diphosphate | cytosol | - | g.216026.CDS.4222 and g.216026.CDS.4873 | -
(S)-2-methylbutanoyl-CoA:enzyme N6-(dihydrolipoyl)lysine S-(2-methylbutanoyl)transferase | 2-methylbutanoyl-CoA(4-) + dihydrolipoamide <=> S-(2-Methylbutanoyl)-dihydrolipoamide + CoA | cytosol | - | g.216026.CDS.4022 | -
3-methylbutanoyl-CoA:enzyme N6-(dihydrolipoyl)lysine | dihydrolipoamide + Isovaleryl-CoA <=> S-(2-Methylbutanoyl)-dihydrolipoamide + CoA | cytosol | - | g.216026.CDS.4022 | -
4-methyl-2-oxopentanoate decarboxylase | 4-methyl-2-oxopentanoate + H+ + Thiamine diphosphate => 3-Methyl-1-hydroxybutyl-TPP + CO2 | cytosol | - | g.216026.CDS.4222 and g.216026.CDS.4873 | -
LPAMMBT | 3-Methyl-1-hydroxybutyl-TPP + lipoamide <=> S-(3-Methylbutanoyl)-dihydrolipoamide + Thiamine diphosphate | cytosol | - | g.216026.CDS.4873 and g.216026.CDS.4222 | -
(S)-2-Aceto-2-hydroxybutanoate pyruvate-lyase (carboxylating) | 2-Oxobutanoate + Hydroxy ethyl Thiamin diphosphate <=> (S)-2-Aceto-2-hydroxybutanoate + Thiamine diphosphate | cytosol | - | g.216026.CDS.2535 and g.216026.CDS.2721 | -
pyruvatethiamin diphosphate acetaldehydetransferase | H+ + pyruvate + Thiamine diphosphate => CO2 + Hydroxy ethyl Thiamin diphosphate | cytosol | - | (g.216026.CDS.2721 and g.216026.CDS.2535) or (g.216026.CDS.3252 and g.216026.CDS.3650) | -
2-Acetolactate pyruvate-lyase (carboxylating) | (S)-2-Acetolactate + Thiamine diphosphate <=> Hydroxy ethyl Thiamin diphosphate + pyruvate | cytosol | 2.2.1.6 | g.216026.CDS.2721 and g.216026.CDS.2535 | -
Lipoamide synthase | S-Acetyldihydrolipoamide + Thiamine diphosphate => Hydroxy ethyl Thiamin diphosphate + lipoamide | cytosol | - | g.216026.CDS.3252 and g.216026.CDS.3650 | -
3-methyl-2-oxobutanoate synthase | 3-Carboxy-3-hydroxy-4-methylpentanoate + CoA + H+ <=> 3-methyl-2-oxobutanoate + Acetyl-CoA + H2O | cytosol | - | g.216026.CDS.2644 or g.216026.CDS.139 | -
Valine dehydrogenase (NAD+) | H2O + NAD+ + L-valine <=> 3-methyl-2-oxobutanoate + H+ + NADH + Ammonium | cytosol | - | g.216026.CDS.4852 | -
2-oxoisovalerate dehydrogenase (acylating; 3-methyl-2-oxobutanoate) | 3-methyl-2-oxobutanoate + CoA + NAD+ => CO2 + isobutyryl-CoA(4-) + NADH | cytosol | 1.2.1.25 | - | -
acyl-CoA dehydrogenase (Isobutiryl-CoA) | 2 isobutyryl-CoA(4-) + O2 => 2 2-Methylprop-2-enoyl-CoA + 2 H2O | cytosol | 1.3.99.2 | g.216026.CDS.4449 or g.216026.CDS.1711 or g.216026.CDS.4985 or g.216026.CDS.4981 or g.216026.CDS.4529 or g.216026.CDS.1076 or g.216026.CDS.5084 or g.216026.CDS.5356 | -
Valine Transaminase | 2-Oxoglutarate + L-valine <=> 3-methyl-2-oxobutanoate + L-glutamate(1-) | cytosol | 2.6.1.42, 2.6.1.6 | g.216026.CDS.4097 or g.216026.CDS.110 | -
Isoleucine Transaminase | 2-Oxoglutarate + L-isoleucine <=> 3-methyl-2-oxopentanoate + L-glutamate(1-) | cytosol | 2.6.1.42 | g.216026.CDS.110 or g.216026.CDS.4097 | -
ile-L[c]:nad[c]+ oxidoreductase(deaminating) | H2O + L-isoleucine + NAD+ <=> 3-methyl-2-oxopentanoate + H+ + NADH + Ammonium | cytosol | - | g.216026.CDS.4852 | -
2-oxoisovalerate dehydrogenase (acylating; 3-methyl-2-oxopentanoate) | 3-methyl-2-oxopentanoate + CoA + NAD+ => 2-methylbutanoyl-CoA(4-) + CO2 + NADH | cytosol | 1.2.1, 1.2.1.25 | - | -
(S)-2-methylbutanoyl-CoA:oxygen 2,3-oxidoreductase | 2 2-methylbutanoyl-CoA(4-) + O2 => 2 2-methylcrotonoyl-CoA(4-) + 2 H2O | cytosol | 1.3.99.2 | g.216026.CDS.4529 or g.216026.CDS.1076 or g.216026.CDS.5356 or g.216026.CDS.5084 or g.216026.CDS.4449 or g.216026.CDS.1711 or g.216026.CDS.4985 or g.216026.CDS.4981 | -
Leucine Transaminase | 2-Oxoglutarate + L-leucine <=> 4-methyl-2-oxopentanoate + L-glutamate(1-) | cytosol | 2.6.1.42, 2.6.1.6, 2.6.1.67 | g.216026.CDS.110 or g.216026.CDS.4097 | -
L-leucine:NAD+ oxidoreductase(deaminating) | H2O + L-leucine + NAD+ <=> 4-methyl-2-oxopentanoate + H+ + NADH + Ammonium | cytosol | 1.4.1.9 | g.216026.CDS.4852 | -
2-oxoisovalerate dehydrogenase (acylating; 4-methyl-2-oxopentaoate) | 4-methyl-2-oxopentanoate + CoA + NAD+ <=> CO2 + Isovaleryl-CoA + NADH | cytosol | 1.2.1, 1.2.1.25 | - | -
Dihydroxy-acid dehydratase (2,3-dihydroxy-3-methylpentanoate) | (R)-2,3-Dihydroxy-3-methylpentanoate => 3-methyl-2-oxopentanoate + H2O | cytosol | 4.2.1.9 | g.216026.CDS.3619 | -
3-isopropylmalate dehydrogenase (EC 1.1.1.85) | 3-Carboxy-2-hydroxy-4-methylpentanoate + NAD+ <=> 3-Carboxy-4-methyl-2-oxopentanoate + H+ + NADH | cytosol | - | g.216026.CDS.2031 or g.216026.CDS.2031 | -
2-Oxo-4-methyl-3-carboxypentanoate decarboxylation | 3-Carboxy-4-methyl-2-oxopentanoate + H+ => 4-methyl-2-oxopentanoate + CO2 | cytosol | 1.1.1.85 | g.216026.CDS.2031 | -
3-isopropylmalate dehydratase | 3-Carboxy-2-hydroxy-4-methylpentanoate <=> 2-Isopropylmaleate + H2O | cytosol | 4.2.1.33 | g.216026.CDS.5285 or g.216026.CDS.5161 or (g.216026.CDS.5161 and g.216026.CDS.5285) | -
2-isopropylmalate hydratase | 2-Isopropylmaleate + H2O <=> 3-Carboxy-3-hydroxy-4-methylpentanoate | cytosol | 4.2.1.33 | g.216026.CDS.5285 or g.216026.CDS.5161 or (g.216026.CDS.5285 and g.216026.CDS.5161) | -
ketol-acid reductoisomerase (2,3-dihydroxy-3-methylbutanoate) | (R)-2,3-Dihydroxy-3-methylbutanoate + NADP+ <=> (S)-2-Acetolactate + H+ + NADPH | cytosol | 1.1.1.383, 1.1.1.86 | g.216026.CDS.2852 or g.216026.CDS.2852 | -
(S)-2-Acetolactate isomerase | (S)-2-Acetolactate <=> 2-Oxo-3-hydroxyisovalerate | cytosol | - | g.216026.CDS.2852 | -
ketol-acid reductoisomerase (2,3-dihydroxy-3-methylbutanoate) | (R)-2,3-Dihydroxy-3-methylbutanoate + NADP+ <=> 2-Oxo-3-hydroxyisovalerate + H+ + NADPH | cytosol | - | g.216026.CDS.2852 or g.216026.CDS.2852 | -
2-Methylacetyl-CoA thiolase | 2-methylacetoacetyl-CoA(4-) + CoA => Acetyl-CoA + Propanoyl-CoA | cytosol | 2.3.1.16, 2.3.1.9 | g.216026.CDS.4341 or (g.216026.CDS.2108 or g.216026.CDS.3123 or g.216026.CDS.5583 or g.216026.CDS.3355 or g.216026.CDS.4230 or g.216026.CDS.4991) | -
Methylcrotonyl-CoA carboxylase | 3-methylbut-2-enoyl-CoA(4-) + ATP + Bicarbonate <=> trans-3-methylglutaconyl-CoA(5-) + ADP + H+ + phosphate | cytosol | - | g.216026.CDS.837 and g.216026.CDS.4103 | -
(S)-3-Hydroxy-3-methylglutaryl-CoA hydro-lyase | Hydroxymethylglutaryl-CoA <=> trans-3-methylglutaconyl-CoA(5-) + H2O | cytosol | - | g.216026.CDS.4522 or g.216026.CDS.4522 | -
methylmalonate-semialdehyde dehydrogenase (malonic semialdehyde) | CoA + 3-oxopropanoate + NAD+ => Acetyl-CoA + CO2 + NADH | cytosol | 1.2.1, 1.2.1.18, 1.2.1.27 | g.216026.CDS.291 or g.216026.CDS.4426 | -
3-oxoacid CoA-transferase (Succinyl-CoA: acetoacetate) | acetoacetate + Succinyl-CoA => Acetoacetyl-CoA + Succinate | cytosol | 2.8.3.5 | g.216026.CDS.1332 or g.216026.CDS.1755 | -

Genes: g.216026.CDS.2852, g.216026.CDS.4022, g.216026.CDS.1645, g.216026.CDS.4873, g.216026.CDS.4222, g.216026.CDS.2644, g.216026.CDS.139, g.216026.CDS.2535, g.216026.CDS.2721, g.216026.CDS.3252, g.216026.CDS.3650, g.216026.CDS.4529, g.216026.CDS.1076, g.216026.CDS.5356, g.216026.CDS.5084, g.216026.CDS.4449, g.216026.CDS.1711, g.216026.CDS.4985, g.216026.CDS.4981, g.216026.CDS.3619, g.216026.CDS.5015, g.216026.CDS.3318, g.216026.CDS.3553, g.216026.CDS.110, g.216026.CDS.4097, g.216026.CDS.2031, g.216026.CDS.5285, g.216026.CDS.5161, g.216026.CDS.4852, g.216026.CDS.4341, g.216026.CDS.2108, g.216026.CDS.3123, g.216026.CDS.5583, g.216026.CDS.3355, g.216026.CDS.4230, g.216026.CDS.4991, g.216026.CDS.837, g.216026.CDS.4103, g.216026.CDS.4522, g.216026.CDS.4426, g.216026.CDS.291, g.216026.CDS.1332, g.216026.CDS.1755